bin_004 (David-Lee86/min-com-choc): pyridoxal 5'-phosphate salvage I
Organism: an organism or community that the file does not name
6 reactions and 2 genes.

1. ATP:pyridoxal 5'-phosphotransferase (PYRAMKIN-RXN)
   ATP + pyridoxamine => H+ + ADP + pyridoxamine 5'-phosphate  (cytosol)
   Genes: (bin_004_contig1_456342_456818_-) or (bin_004_contig1_456764_457162_-)

2. Pyridoxamine-5'-phosphate:oxygen oxidoreductase (deaminating) (PMPOXI-RXN)
   dioxygen + H2O + pyridoxamine 5'-phosphate => ammonium + hydrogen peroxide + pyridoxal 5'-phosphate  (cytosol)

3. ATP:pyridoxal 5'-phosphotransferase (PNKIN-RXN)
   ATP + pyridoxine => H+ + ADP + pyridoxine 5'-phosphate  (cytosol)
   Genes: (bin_004_contig1_456342_456818_-) or (bin_004_contig1_456764_457162_-)

4. Pyridoxine 5-phosphate:oxygen oxidoreductase (deaminating) (PNPOXI-RXN)
   dioxygen + pyridoxine 5'-phosphate => hydrogen peroxide + pyridoxal 5'-phosphate  (cytosol)

5. Pyridoxine:NADP+ 4-oxidoreductase (PYRIDOXINE-4-DEHYDROGENASE-RXN)
   NADP+ + pyridoxine <=> H+ + NADPH + pyridoxal  (cytosol)

6. ATP:pyridoxal 5'-phosphotransferase (PYRIDOXKIN-RXN)
   pyridoxal + ATP => pyridoxal 5'-phosphate + H+ + ADP  (cytosol)
   Genes: (bin_004_contig1_456342_456818_-) or (bin_004_contig1_456764_457162_-)